A KEGG organism pathway
Organism: Yersinia pseudotuberculosis ATCC 6904 (Prokaryotes > Bacteria > Enterobacteria > Yersinia)
Genes are placed on KEGG's reference pathway by orthology. The organism may not use every step.

Reaction sequence 1 (genes listed for only part of it)
1. D-Glucose 1-phosphate => UDP-glucose. UTP + D-Glucose 1-phosphate <=> Diphosphate + UDP-glucose (R00289, EC 2.7.7.9). Catalysed by UTP--glucose-1-phosphate uridylyltransferase: galU (DJ40_660), galU (DJ40_661).
2. UDP-glucose => Amylose. Reaction R00292. No gene is listed for this step.
3. From the substrate of step 1: D-Glucose 1-phosphate => ADP-glucose. ATP + D-Glucose 1-phosphate <=> Diphosphate + ADP-glucose (R00948, EC 2.7.7.27). Catalysed by glucose-1-phosphate adenylyltransferase: glgC (DJ40_2610).
4. ADP-glucose => Amylose. ADP-glucose + Amylose <=> ADP + Amylose (R02421, EC 2.4.1.21). Catalysed by starch synthase: glgA (DJ40_2611).
5. Amylose <=> Starch (R02110, EC 2.4.1.18). Catalysed by 1,4-alpha-glucan branching enzyme: glgB (DJ40_2608).

Reaction sequence 2
1. Starch => D-Glucose 1-phosphate. Starch + Orthophosphate <=> Amylose + D-Glucose 1-phosphate (R02111, EC 2.4.1.1). Catalysed by glycogen phosphorylase: glgP (DJ40_2612), malP (DJ40_2620); 4-alpha-glucanotransferase: malQ (DJ40_2621); glycogen debranching enzyme: glgX (DJ40_2609).
2. D-Glucose 1-phosphate <=> D-Glucose 6-phosphate (R08639, EC 5.4.2.2). Catalysed by phosphoglucomutase: pgm (DJ40_3566).

Further reactions
D-Glucose 1-phosphate => CDP-glucose. CTP + D-Glucose 1-phosphate <=> Diphosphate + CDP-glucose (R00956, EC 2.7.7.33). Catalysed by glucose-1-phosphate cytidylyltransferase: rfbF (DJ40_1360).
D-Glucose => D-Glucose 6-phosphate. ATP + D-Glucose <=> ADP + D-Glucose 6-phosphate (R00299, EC 2.7.1.2). Catalysed by glucokinase: glk (DJ40_3842).
D-Glucose 6-phosphate <=> D-Fructose 6-phosphate (R00771, EC 5.3.1.9). Catalysed by glucose-6-phosphate isomerase: pgi (DJ40_2757).
alpha,alpha'-Trehalose 6-phosphate => D-Glucose + D-Glucose 6-phosphate. H2O + alpha,alpha'-Trehalose 6-phosphate <=> D-Glucose + D-Glucose 6-phosphate (R00837, EC 3.2.1.93). Catalysed by trehalose-6-phosphate hydrolase: treC (DJ40_2881).
alpha,alpha-Trehalose => alpha,alpha'-Trehalose 6-phosphate. alpha,alpha-Trehalose + Protein N(pi)-phospho-L-histidine <=> alpha,alpha'-Trehalose 6-phosphate + Protein histidine (R02780, EC 2.7.1.201). Catalysed by sugar PTS system EIIA component: crr (DJ40_3818); trehalose PTS system EIIBC or EIIBCA component: treP (DJ40_2882).
Cellobiose => D-Glucose. Cellobiose + H2O <=> 2 D-Glucose (R00306, EC 3.2.1.21). Catalysed by beta-glucosidase: DJ40_2982, bglB (DJ40_1220).
Cellobiose => 6-Phospho-beta-D-glucosyl-(1,4)-D-glucose. Protein N(pi)-phospho-L-histidine + Cellobiose <=> Protein histidine + 6-Phospho-beta-D-glucosyl-(1,4)-D-glucose (R11172, EC 2.7.1.205). Catalysed by cellobiose PTS system EIIA component: chbA (DJ40_3560); cellobiose PTS system EIIB component: chbB (DJ40_3558); cellobiose PTS system EIIC component: celB (DJ40_3559).
6-Phospho-beta-D-glucosyl-(1,4)-D-glucose => D-Glucose 6-phosphate + D-Glucose. 6-Phospho-beta-D-glucosyl-(1,4)-D-glucose + H2O <=> D-Glucose + D-Glucose 6-phosphate (R00839, EC 3.2.1.86). Catalysed by 6-phospho-beta-glucosidase: DJ40_2661; 6-phospho-beta-glucosidase: DJ40_943.
Cellodextrin => Cellobiose + D-Glucose. Cellodextrin + (n-2) H2O <=> (n-2) D-Glucose + Cellobiose (R02887, EC 3.2.1.21). Catalysed by beta-glucosidase: DJ40_2982, bglB.
Starch <=> Dextrin + Maltose (R02112, EC 3.2.1.1). Catalysed by alpha-amylase: malS (DJ40_2479).
Maltose => D-Glucose. Maltose + H2O <=> 2 D-Glucose (R00028, EC 3.2.1.20). Catalysed by alpha-glucosidase: DJ40_3386, DJ40_1436.
Maltose => Maltose 6'-phosphate. Protein N(pi)-phospho-L-histidine + Maltose <=> Protein histidine + Maltose 6'-phosphate (R04111, EC 2.7.1.208). Catalysed by sugar PTS system EIIA component: crr.
Maltose => D-Glucose + Amylose. Amylose + n D-Glucose <=> n Maltose (R05196, EC 2.4.1.25). Catalysed by 4-alpha-glucanotransferase: malQ.
Maltodextrin => Maltose. Maltodextrin + H2O <=> Maltose (R11262, EC 3.2.1.1). Catalysed by alpha-amylase: malS.
Sucrose => D-Glucose + D-Fructose. Sucrose + H2O <=> D-Fructose + D-Glucose (R00801, EC 3.2.1.20). Catalysed by alpha-glucosidase: DJ40_3386, DJ40_1436.
D-Fructose => D-Fructose 6-phosphate. ATP + D-Fructose <=> ADP + D-Fructose 6-phosphate (R00760, EC 2.7.1.4). Catalysed by fructokinase: DJ40_1444.
beta-D-Glucoside => D-Glucose. beta-D-Glucoside + H2O <=> D-Glucose + ROH (R03527, EC 3.2.1.21). Catalysed by beta-glucosidase: DJ40_2982, bglB.

Compounds on the reference map, across all species
UDP-glucose; D-Glucose; D-Fructose 6-phosphate; Sucrose; D-Glucose 6-phosphate; D-Fructose; D-Glucose 1-phosphate; Cellobiose; Maltose; Isomaltose; Starch; Dextran; GDP-glucose; ADP-glucose; CDP-glucose; beta-D-Glucose 1-phosphate; alpha,alpha'-Trehalose 6-phosphate; Amylose; Dextrin; Cellulose; beta-D-Glucoside; 1,3-beta-D-Glucan; Cyclomaltodextrin; alpha,alpha-Trehalose; alpha-D-Glucose 1,6-bisphosphate; Levanbiose; Cellodextrin; Maltodextrin; Sucrose 6'-phosphate; Maltose 6'-phosphate; (2,1-beta-D-Fructosyl)n; 6-Phospho-beta-D-glucosyl-(1,4)-D-glucose; 3-Ketosucrose; Levan; 1-alpha-D-[(1->4)-alpha-D-Glucosyl](n-1)-alpha-D-glucopyranoside; Sucrose 6-phosphate; alpha-Maltose 1-phosphate

The pathway described above: Starch and sucrose metabolism - Yersinia pseudotuberculosis ATCC 6904
KEGG pathway ypq00500
Class: Metabolism > Carbohydrate metabolism

Modules complete in this genome
Glycogen degradation, glycogen => glucose-6P (M00855)
Glycogen biosynthesis, glucose-1P => glycogen/starch (M00854)

Related pathways
Glycolysis / Gluconeogenesis; Amino sugar and nucleotide sugar metabolism
